Ascorbate and aldarate metabolism in Escherichia coli O157:H7 str. Sakai
Subsystem of AGORA 1.03 Escherichia coli O157:H7 str. Sakai, a genome-scale metabolic model of Escherichia coli O157:H7 str. Sakai. It holds 7 reactions and 6 genes.

reaction | equation | compartment | EC | gene rule | PMID
L-ascorbate 6-phosphate lactonase | L-ascorbate-6-phosphate + Water -> 3-keto-L-gulonate-6-phosphate + proton | cytosol | 3.1.1, 3.1.1.- | 386585.9.peg.5402 | -
2,5-diketo-D-gluconate reductase | 2,5-diketo-D-gluconate + proton + Nicotinamide adenine dinucleotide phosphate - reduced -> 2-Dehydro-L-gulonate + Nicotinamide adenine dinucleotide phosphate | cytosol | - | 386585.9.peg.307 and 386585.9.peg.4064 | -
galactarate dehydratase | D-Galactarate -> 5-Dehydro-4-deoxy-D-glucarate + Water | cytosol | 4.2.1.42 | 386585.9.peg.4181 | -
5-dehydro-4-deoxyglucarate aldolase | 5-Dehydro-4-deoxy-D-glucarate -> 2-Hydroxy-3-oxopropanoate + pyruvate | cytosol | 4.1.2.20 | 386585.9.peg.4178 | -
2-dehydro-3-deoxyglucarate aldolase (EC 4.1.2.20) | 2-Hydroxy-3-oxopropanoate + pyruvate <-> 2-Dehydro-3-deoxy-D-glucarate | cytosol | - | 386585.9.peg.4178 | -
glucarate dehydratase | D-glucarate(2-) -> 5-Dehydro-4-deoxy-D-glucarate + Water | cytosol | 4.2.1.40 | 386585.9.peg.3811 | -
D-glucarate hydro-lyase | D-glucarate(2-) -> 2-Dehydro-3-deoxy-D-glucarate + Water | cytosol | - | 386585.9.peg.3811 | -

Genes: 386585.9.peg.4178, 386585.9.peg.5402, 386585.9.peg.307, 386585.9.peg.4064, 386585.9.peg.4181, 386585.9.peg.3811